Reactions with no subsystem in Listeria monocytogenes 07PF0776
Subsystem of 1126011.4 (emmamglass/PATHGENN), a genome-scale metabolic model of Listeria monocytogenes 07PF0776. It holds 103 reactions and 146 genes.
Identifiers like lmf:LMOf2365_2751 are KEGG genes, often of other species, which seem to stand in for this genome's matching genes.

- cellobiose 6-phoshate + H2O <-> beta-D-Glucose + beta-D-Glucose 6-phosphate in the cytosol. 6-Phospho-Beta-D-Glucosyl-(1->4)-D-Glucose 6-Phosphoglucohydrolase (EC 3.2.1.86), encoded by lmf:LMOf2365_2751 or sof:NCTC11214_02786 or lmp:MUO_01770 or lmf:LMOf2365_0603 or lmc:Lm4b_02746 or lmc:Lm4b_00937 or lmo:lmo0536 or lmf:LMOf2365_0021 or lmog:BN389_05590 or lmoe:BN418_0341 or lmn:LM5578_0316 or lmf:LMOf2365_0277.
- Fructoselysine 6-phosphate + H2O <-> D-Lysine + beta-D-Glucose 6-phosphate in the cytosol. R08125 (EC 3.5.-.-), encoded by alf:CFBP5473_24040.
- CTP + tRNA with a 3' cytidine <-> tRNA with a 3' CC + PPi + H+ in the cytosol. CTP:tRNA cytidylyltransferase (EC 2.7.7.72), encoded by cni:Calni_0967 or hmo:HM1_1881 or lmc:Lm4b_01922 or lai:LAC30SC_04890.
- tRNA with a 3' CC + ATP <-> PPi + tRNA with a 3' CCA end + H+ in the cytosol. ATP:tRNA adenylyltransferase (EC 2.7.7.72), encoded by cni:Calni_0967 or hmo:HM1_1881 or lmc:Lm4b_01922 or lai:LAC30SC_04890.
- Cyanoglycoside + H2O <-> Cyanohydrin + D-Glucose in the cytosol. Cyanoglycoside glucohydrolase (EC 3.2.1.21), encoded by lmc:Lm4b_02757 or lmc:Lm4b_00391 or lmc:Lm4b_01743 or noa:BKM31_32915 or now:GBF35_11770.
- NADH + H+ + Oxidized glutathione <-> NAD + 2 GSH in the cytosol. glutathione-disulfide reductase (EC 1.8.1.7), encoded by lmf:LMOf2365_0928 or lmc:Lm4b_01443.
- ATP + D-Fructose <-> ADP + H+ + D-fructose-6-phosphate in the cytosol. Fructokinase (EC 2.7.1.1, 2.7.1.4), encoded by lmo:lmo0813.
- O2 + 4 Cytochrome c2+ + 4 H+ <-> 4 Cytochrome c3+ + 2 H2O in the cytosol. Cytochrome C Oxidase (EC 1.7.2.1, 1.9.3.1), encoded by dex:HWD60_17585 or hhy:Halhy_4875.
- Adenylylselenate + ATP <-> 3'-Phosphoadenylylselenate + ADP + H+ in the cytosol. ATP:adenylylsulfate 3'-phosphotransferase (EC 2.7.1.25), encoded by pmob:HG718_01310 or bsk:BCA52141_I1379 or bsym:CIT39_26695 or dvn:HQ394_03370 or fer:FNB15_04195 or nio:NITINOP_1277.
- 3-Oxo-2-methylpropanoate + NAD + CoA <-> NADH + CO2 + Propionyl-CoA in the cytosol. 2-Methyl-3-oxopropanoate:NAD+ oxidoreductase (CoA-propanoylating) (EC 1.2.1.27), encoded by lmc:Lm4b_00401.
- N-Acetylmuramoyl-Ala + H2O <-> N-Acetyl-D-muramoate + L-Alanine in the cytosol. N-Acetylmuramoyl-Ala amidohydrolase (EC 3.5.1.28), encoded by bcx:BCA_1108 or non:NOS3756_29020 or cdj:BFC22_03470 or btf:YBT020_15410 or ssr:SALIVB_1124 or carc:NY10_944 or micg:GJV80_20440 or bmq:BMQ_3195 or vac:E4Z98_09110 or lmf:LMOf2365_0147 or lmo:lmo2558 or meku:HUW50_11945 or aun:AWM73_00700 or lmf:LMOf2365_1540 or roc:HF520_02550.
- 0.5 L-Alanine + 0.25 L-Arginine + 0.5 L-Asparagine + 0.5 L-Aspartate + 0.05 L-Cysteine + 0.25 L-Glutamine + 0.5 L-Glutamate + 0.5 Glycine + 0.05 L-Histidine + 0.5 L-Isoleucine + 0.5 L-Leucine + 0.5 L-Lysine + 0.25 L-Methionine + 0.5 L-Phenylalanine + 0.25 L-Proline + 0.5 L-Serine + 0.5 L-Threonine + 0.05 L-Tryptophan + 0.25 L-Tyrosine + 0.5 L-Valine + H2O + 20 ATP -> Protein biosynthesis + 20 ADP + 20 Phosphate in the cytosol. Protein biosynthesis, no gene assigned.
- 0.4 Protein biosynthesis + 0.15 RNA transcription + 0.05 DNA replication + 0.05 Lipid + 0.2 Cell Wall polymer + 0.2 Cofactor Pool + 20 H2O + 20 ATP -> Biomass + 20 ADP + 20 Phosphate in the cytosol. Biomass Reaction, no gene assigned.
- 5beta-Cholestane-3alpha,7alpha,26-triol + NAD <-> 3alpha,7alpha-Dihydroxy-5beta-cholestan-26-al + NADH + H+ in the cytosol. rxn03282 (EC 1.1.1.1), encoded by btw:BF38_4662 or reh:H16_B1699.
- Base Q + tRNA guanine <-> tRNA queuine + Guanine in the cytosol. tRNA-guanine:queuine tRNA-ribosyltransferase (EC 2.4.2.29), encoded by lmo:lmo1530 or psf:PSE_3210.
- 2 GTP <-> 2 PPi + 2 H+ + cdiGMP in the cytosol. Pled (EC 2.7.7.65), encoded by geb:GM18_3068 or pca:Pcar_1042 or mbu:Mbur_1899 or rpod:E0E05_07375 or phl:KKY_1610 or nap:C3L23_05350 or noh:G5V57_28515 or gba:J421_2715 or mmaz:MmTuc01_3093 or asoc:CB4_03438 or gpi:GPICK_00345 or pep:AQ505_20000 or arp:NIES39_C01090.
- cdiGMP + H2O <-> 5'-Phosphoguanylyl(3'->5')guanosine + H+ in the cytosol. Phosphodiesterase (Misleading) (EC 3.1.4.52), encoded by setc:CFSAN001921_24510 or salh:HMF8227_02526 or ecp:ECP_2965 or zdf:AN401_00140.
- Cobalt-precorrin 6B + 2 S-Adenosyl-L-methionine <-> Cobalt-precorrin 8 + CO2 + 2 S-Adenosyl-homocysteine + H+ in the cytosol. precorrin-6Y C5,15-methyltransferase (decarboxylating) (EC 2.1.1.132), encoded by lmf:LMOf2365_1204 or lmf:LMOf2365_1205.
- 2-Inosose -> D-2,3-Diketo 4-deoxy-epi-inositol + H2O in the cytosol. R05659, encoded by eav:EH197_20120 or aalg:AREALGSMS7_04003 or aua:M673_18910.
- 3 Quinolinate + H+ + 5 PRPP -> 13 CO + 6 PPi + 3 Nicotinate ribonucleotide in the cytosol. Nicotinate Nucleotide Pyrophosphate Phosphoribosyltransferase Carboxylating, encoded by lmf:LMOf2365_2049.
- Vitamin K + NADH + H+ <-> Reduced Vitamin K + NAD in the cytosol. NADH:(quinone-acceptor) oxidoreductase (EC 1.6.5.2), encoded by lmc:Lm4b_00464 or dgi:Desgi_2643 or lmf:LMOf2365_1816 or cpip:CJF12_05165.
- Monocarboxylic acid amide + H2O <-> Carboxylic acid + NH3 in the cytosol. Monocarboxylic acid amide amidohydrolase (EC 3.5.1.4), encoded by fbt:D770_25305 or lmc:Lm4b_02570 or lmc:Lm4b_00865 or lagg:B0E33_10030.
- N-Acyl-L-homoserine lactone + H2O <-> N-Acyl-L-homoserine + H+ in the cytosol. N-acyl-L-homoserine-lactone lactonohydrolase (EC 3.1.1.81), encoded by gac:GACE_1504.
- Adenosine 3-5-bisphosphate + H2O -> Phosphate + AMP in the cytosol. 3'(2'),5'-BISPHOSPHATE-NUCLEOTIDASE-RXN (EC 3.1.3.7), encoded by lmc:Lm4b_01586 or mrb:Mrub_0480 or dal:Dalk_2742.
- Acyl-[acyl-carrier protein] + NADP <-> trans-2,3-Dehydroacyl-[acyl-carrier protein] + NADPH + H+ in the cytosol. 1.3.1.10-RXN (EC 1.3.1.104, 1.3.1.39), encoded by lmc:Lm4b_01702 or lmoe:BN418_1176.
- O2 + 2 Menaquinol <-> 2 H2O + 2 mql7 in the cytosol. menaquinol:O2 oxidoreductase (H+-transporting) (EC 1.10.3.12), encoded by lmt:LMRG_02443 or lmf:LMOf2365_0018 or lmf:LMOf2365_0016 or lmf:LMOf2365_0019.
- Dehydroferreirin + NADPH + 2 H+ <-> Ferreirin + NADP in the cytosol. ferreirin:NADP+ oxidoreductase (EC 1.3.1.45), encoded by vni:VIBNI_A1944.
- H2O + 1,3-Bisphospho-D-glycerate -> Phosphate + H+ + 3-Phosphoglycerate in the cytosol. Acylphosphatase (EC 3.6.1.7), encoded by lmo:lmo1381.
- Purine + Ribose 1-phosphate -> Nebularine + Phosphate in the cytosol. Purine-Nucleoside:Phosphate Ribosyltransferase (EC 2.4.2.1), encoded by lmo:lmo1856 or lmf:LMOf2365_1983.
- S-(3-Methylbutanoyl)-dihydrolipoamide + CoA <-> Isovaleryl-CoA + Dihydrolipoamide in the cytosol. Dihydrolipoyllysine-Residue (2-Methylpropanoyl)Transferase, Isovaleryl-Coa Forming (EC 2.3.1.168), encoded by lmf:LMOf2365_1391.
- S-(2-Methylbutanoyl)-dihydrolipoamide + CoA <-> 2-Methylbutyryl-CoA + Dihydrolipoamide in the cytosol. Dihydrolipoyllysine-Residue (2-Methylpropanoyl)Transferase, 2-Methylbutanoyl-Coa Forming (EC 2.3.1.168), encoded by lmf:LMOf2365_1391.
- NAD + Dihydrolipoamide <-> NADH + H+ + Lipoamide in the cytosol. Dihydrolipoamide Dehydrogenase (EC 1.8.1.4), encoded by lmoe:BN418_1273 or lmf:LMOf2365_1388.
- Lipoamide + Pyruvate + H+ -> CO2 + S-Acetyldihydrolipoamide in the cytosol. PYRUVATEDECARB-RXN (EC 1.2.4.1), encoded by lmf:LMOf2365_1073 or lmoq:LM6179_1372.
- H+ + 3-Methyl-2-oxobutanoate + Lipoamide -> CO2 + S-(2-Methylpropionyl)-dihydrolipoamide in the cytosol. 3-Methyl-2-Oxobutanoate:Lipoamide Oxidoreductase(Decarboxylating And Acceptor-2-Methylpropanoylating) (EC 1.2.4.4), encoded by lmf:LMOf2365_1390 or sta:STHERM_c19760 or lmf:LMOf2365_1389.
- 2-Oxo-3-methylvalerate + H+ + Lipoamide <-> CO2 + S-(2-Methylbutanoyl)-dihydrolipoamide in the cytosol. 2-oxoisovalerate dehydrogenase, putative / 3-methyl-2-oxobutanoate dehydrogenase, putative / branched-chain alpha-keto acid dehydrogenase E1 alpha subunit, putative (EC 1.2.4.4), encoded by lmf:LMOf2365_1390 or sta:STHERM_c19760 or lmf:LMOf2365_1389.
- dTDPglucose <-> dTDP-galactose in the cytosol. dTDPglucose 4-epimerase (EC 5.1.3.2), encoded by tah:SU86_006860 or nin:NADRNF5_2114 or lmf:LMOf2365_2450.
- D-Glucuronyl-N-acetyl-1,3-beta-D-galactosaminylproteoglycan + UDP-N-acetyl-D-galactosamine <-> N-Acetyl-beta-D-galactosaminyl-1,4-beta-D-glucuronyl-N-acetyl-1,3- beta-D-galactosaminylproteoglycan + UDP in the cytosol. Udp-N-Acetyl-D-Galactosamine:D-Glucuronyl-N-Acetyl-1,3-Beta-D-Galactosaminylproteoglycan Beta-1,4-N-Acetylgalactosaminyltransferase (EC 2.4.1.175), encoded by this:HZT40_01845.
- N-Acetyl-beta-D-galactosaminyl-(1->4)-beta-D- glucuronosylproteoglycan + UDPglucuronate <-> beta-D-Glucuronosyl-(1->3)-N-acetyl-beta-D-galactosaminyl-(1->4)- beta-D-glucuronosylproteoglycan + UDP in the cytosol. Alpha-D-Glucuronate:N-Acetyl-Beta-D-Galactosaminyl-(1->4)-Beta-D-Glucuronosyl-Proteoglycan 3-Beta-Glucuronosyltransferase (EC 2.4.1.226), encoded by this:HZT40_01845.
- 3 H2O + NADP + H2S <-> NADPH + 5 H+ + Sulfite in the cytosol. Hydrogen Sulfide Nadp Oxidoreductase, encoded by rpc:RPC_0660 or vni:VIBNI_B0047.
- H2S2O3 + O-Acetyl-L-serine + trdrd <-> Acetate + H+ + Sulfite + L-Cysteine + trdox in the cytosol. O3-Acetyl-L-serine acetate-lyase (adding hydrogen sulfide) (EC 2.5.1.47, 2.5.1.49), encoded by lmp:MUO_03225 or lmf:LMOf2365_0234 or tpi:TREPR_0229.
- ATP + Acetate + ACP -> PPi + AMP + H+ + Acetyl-ACP in the cytosol. acetate:[acyl-carrier-protein] ligase (AMP-forming) (EC 6.2.1.35), no gene assigned.
- L-Cysteine + O-Succinyl-L-homoserine -> Cystathionine + Succinate + H+ in the cytosol. O-Succinylhomoserine (Thiol)-Lyase (EC 2.5.1.48), encoded by lmf:LMOf2365_1704.
- ATP + L-Tyrosine + L-Cysteine + 1-deoxy-D-xylulose5-phosphate -> 4-Hydroxy-benzylalcohol + H2O + CO2 + PPi + AMP + L-Alanine + 2 H+ + 4-Methyl-5--2-phosphoethyl-thiazole in the cytosol. thiazole phosphate synthesis, no gene assigned.
- NAD + 4-Hydroxy-benzylalcohol -> NADH + H+ + p-Hydroxybenzaldehyde in the cytosol. 4-hydroxy-benzyl-alcohol dehydrogenase, no gene assigned.
- NAD + 4-(Phosphonooxy)-threonine -> NADH + CO2 + 3-Amino-2-oxopropyl phosphate in the cytosol. 4-(phosphonooxy)threonine:NAD oxidoreductase (EC 1.1.1.262), encoded by rhj:HZY79_12550.
- ATP + N-Acetyl-beta-D-glucosamine <-> 2-acetamido-2-deoxy-1-O-phosphonato-alpha-D-glucopyranose + ADP + H+ in the cytosol. ATP:N-acetyl-D-glucosamine 1-phosphotransferase (EC 2.7.1.162), encoded by mro:MROS_1678 or cgrn:4412665_01849.
- H2O + 2 NAD + L-Histidinol <-> 2 NADH + 3 H+ + L-Histidine in the cytosol. Histidinol dehydrogenase (EC 1.1.1.23), encoded by lmf:LMOf2365_0596.
- Pyruvate + 2-Hydroxyethyl-ThPP <-> TPP + (2S)-2-hydroxy-2-methyl-3-oxobutanoate in the cytosol. (S)-2-Acetolactate pyruvate-lyase (carboxylating) (EC 2.2.1.6), encoded by lmf:LMOf2365_2030 or lmo:lmo1985 or lmc:Lm4b_01996.
- 2-Oxobutyrate + 2-Hydroxyethyl-ThPP <-> 2-Aceto-2-hydroxybutanoate + TPP in the cytosol. (S)-2-Aceto-2-hydroxybutanoate pyruvate-lyase (carboxylating) (EC 2.2.1.6), encoded by lmf:LMOf2365_2030 or lmo:lmo1985 or lmc:Lm4b_01996.
- Pyruvate + 2-Hydroxyethyl-ThPP <-> TPP + ALCTT in the cytosol. 2-Acetolactate pyruvate-lyase (carboxylating) (EC 2.2.1.6), encoded by lmf:LMOf2365_2030 or lmo:lmo1985 or lmc:Lm4b_01996.
- 2-Dehydro-D-galactonate + NADP <-> 2,5-diketo-D-gluconate + NADPH + H+ in the cytosol. 2-dehydro-L-idonate:NADP+ 5-oxidoreductase (EC 1.1.1.274), encoded by frp:AX769_07815 or sbh:SBI_02740 or lmc:Lm4b_02559 or nsl:BOX37_03250.
- Citrate <-> Isocitrate in the cytosol. Aconitate Hydratase, Glyoxysome (EC 4.2.1.3), encoded by lmc:Lm4b_01652.
- Glycodeoxycholate + H2O <-> Deoxycholate + Glycine in the cytosol. Glycodeoxycholate amidohydrolase (EC 3.5.1.24), encoded by lmc:Lm4b_02088.
- Taurodeoxycholate + H2O <-> Taurine + Deoxycholate in the cytosol. Taurodeoxycholate amidohydrolase (EC 3.5.1.24), encoded by lmc:Lm4b_02088.
- Methanol + H2O2 -> Formaldehyde + 2 H2O in the cytosol. Methanol Hydrogen Peroxide Oxidoreductase (EC 1.11.1.21, 1.11.1.6, 1.11.1.7), encoded by lmc:Lm4b_02761 or rsa:RSal33209_0845.
- 1,2-Diacyl-3-O-(alpha-D-glucopyranosyl)-sn-glycerol + UDP-glucose <-> Glcalpha1->2Glcalpha1->3acyl2Gro + UDP in the cytosol. Udp-Glucose:1,2-Diacyl-3-O-(Alpha-D-Glucopyranosyl)-Sn-Glycerol (1->2) Glucosyltransferase (EC 2.4.1.208), encoded by str:Sterm_3633.
- 14 Farnesylfarnesylgeraniol + 37 1-4-Dihydroxy-2-naphthoate <-> 27 CO2 + 14 PPi + 135 H+ + 47 2dmmq7 in the cytosol. R05617_c, encoded by lmo:lmo1677 or cml:BN424_3470.
- L-Serine + Selenohomocysteine <-> H2O + Selenocystathionine in the cytosol. L-Serine hydro-lyase (adding homocysteine) (EC 4.2.1.22), encoded by pbf:CFX0092_A0187.
- kdo2-lipid a + Undecaprenyl phosphate alpha-L-Ara4N <-> alpha-Kdo-(2->4)-alpha-Kdo-(2->6)-[4-P-L-Ara4N]-lipid A + (2Z,6Z,10Z,14Z,18Z,22Z,26Z,30Z,34E,38E)-3,7,11,15,19,23,27,31,35,39,43-undecamethyltetratetraconta-2,6,10,14,18,22,26,30,34,38,42-undecaen-1-yl phosphate in the cytosol. 4-amino-4-deoxy-alpha-L-arabinopyranosyl ditrans,octacis-undecaprenyl phosphate:KDO2-lipid A 4-amino-4-deoxy-alpha-L-arabinopyranosyltransferase (EC 2.4.2.43), encoded by hhc:M911_14950.
- Lipid IV(A) + Undecaprenyl phosphate alpha-L-Ara4N <-> Lipid IIA + (2Z,6Z,10Z,14Z,18Z,22Z,26Z,30Z,34E,38E)-3,7,11,15,19,23,27,31,35,39,43-undecamethyltetratetraconta-2,6,10,14,18,22,26,30,34,38,42-undecaen-1-yl phosphate in the cytosol. Undecaprenyl Phosphate-Alpha-L-Ara4N Transferase (EC 2.4.2.43), encoded by hhc:M911_14950.
- kdo2-lipid iva + Undecaprenyl phosphate alpha-L-Ara4N <-> 4'-alpha-L-Ara4N-alpha-KDO-(2->4)-alpha-KDO-(2->6)-lipid IVA + (2Z,6Z,10Z,14Z,18Z,22Z,26Z,30Z,34E,38E)-3,7,11,15,19,23,27,31,35,39,43-undecamethyltetratetraconta-2,6,10,14,18,22,26,30,34,38,42-undecaen-1-yl phosphate in the cytosol. Undecaprenyl Phosphate-Alpha-L-Ara4N Transferase (EC 2.4.2.43), encoded by hhc:M911_14950.
- NADP + 6-O-phosphonato-alpha-D-glucopyranose <-> NADPH + H+ + 6-phospho-D-glucono-1-5-lactone in the cytosol. Glucose 6-Phosphate Dehydrogenase (G6P-A) (EC 1.1.1.49), encoded by lmf:LMOf2365_2002.
- tRNA uridine + C15812 + ATP <-> tRNA containing s2U + C15811 + PPi + AMP in the cytosol. [enzyme]-S-sulfanylcysteine:tRNA-uridine sulfurtransferase(ATP-hydrolysing) (EC 2.8.1.4), encoded by lmf:LMOf2365_1531.
- D-Mannose1-phosphate + ALPHA-D-GLUCOSE -> (Glc)1 (Man)1 + Phosphate in the cytosol. 4-O-beta-D-mannopyranosyl-D-glucopyranose:phosphate alpha-D-mannosyltransferase (EC 2.4.1.281), encoded by ahk:NCTC10172_01382.
- H2O + ATP + Selenomethionine <-> Se-Adenosylselenomethionine + Phosphate + PPi + H+ in the cytosol. Atp:L-Selenomethione S-Adenosyltransferase (EC 2.5.1.6), encoded by lmf:LMOf2365_1688.
- D-Glc-beta-(1->4)-Glc-alpha-1-diphospho-ditrans,octacis-undecaprenol + GDP-mannose <-> D-Man-alpha-(1->3)-D-Glc-beta-(1->4)-D-Glc-alpha-1-diphospho-ditrans,octacis-undecaprenol + GDP in the cytosol. GDP-mannose:D-Glc-beta-(1->4)-Glc-alpha-1-diphospho-ditrans,octacis-undecaprenol 3-alpha-mannosyltransferase (EC 2.4.1.252), encoded by fes:HER31_17020.
- 16 NADPH + 15 H+ + Acetoacetyl-ACP + 7 Malonyl-acyl-carrierprotein- -> Octadecanoyl-ACP + 8 H2O + 16 NADP + 7 CO2 + 7 ACP in the cytosol. Fatty Acid Biosynthesis (N-C18:0), no gene assigned.
- 1-octadecanoyl-sn-glycerol 3-phosphate + 2 H+ + Octadecanoyl-ACP -> 1,2-dioctadecanoyl-sn-glycerol 3-phosphate + ACP in the cytosol. 1-octadecanoyl-sn-glycerol 3-phosphate O-acyltransferase (n-C18:0) (EC 2.3.1.51), no gene assigned.
- 1,2-dioctadecanoyl-sn-glycerol 3-phosphate + CTP -> CDP-1,2-dioctadecanoylglycerol + PPi + H+ in the cytosol. CDP-diacylglycerol synthetase (n-C18:0) (EC 2.7.7.41), no gene assigned.
- Glycerol-3-phosphate + CDP-1,2-dioctadecanoylglycerol -> Phosphatidylglycerophosphate dioctadecanoyl + CMP in the cytosol. Phosphatidylglycerol synthase (n-C18:0) (EC 2.7.8.5), no gene assigned.
- H2O + Phosphatidylglycerophosphate dioctadecanoyl -> Phosphatidylglycerol dioctadecanoyl + Phosphate + H+ in the cytosol. phosphatidylglycerol phosphate phosphatase (n-C18:0) (EC 3.1.3.27), no gene assigned.
- 0.005 Diglucosyl-1,2 dipalmitoylglycerol + 0.005 Diglucosyl-1,2 dimyristoylglycerol + 0.005 Phosphatidylglycerophosphate ditetradecanoyl + 0.005 Phosphatidylglycerophosphate dihexadecanoyl + 0.005 Phosphatidylglycerol dioctadecanoyl + 0.005 Monoglucosyl-1,2 dipalmitoylglycerol + 0.005 Monoglucosyl-1,2 dimyristoylglycerol -> Lipid in the cytosol. Lipid composition, no gene assigned.
- H+ + Glycerol-3-phosphate + Octadecanoyl-ACP -> ACP + 1-octadecanoyl-sn-glycerol 3-phosphate in the cytosol. glycerol-3-phosphate acyltransferase (C18:0) (EC 2.3.1.15), no gene assigned.
- N-Acetyl-beta-D-mannosaminyl-1,4-N-acetyl-D- glucosaminyldiphosphoundecaprenol + CDPglycerol -> Teichoic acid + CMP in the cytosol. Teichoic acid biosynthesis, no gene assigned.
- 0.05 Teichoic acid + 1.5 generic peptidoglycan (mass) -> Cell Wall polymer in the cytosol. Gram positive cell wall biosynthesis, no gene assigned.
- dATP + 0.5 dCTP + TTP + 0.5 dGTP + 4 ATP + H2O -> DNA replication + 4 ADP + 4 Phosphate + PPi in the cytosol. DNA replication, no gene assigned.
- Undecaprenyl-diphospho-N-acetylmuramoyl-(N-acetylglucosamine)-L-alanyl-gamma-D-glutamyl-L-lysyl-D-alanyl-D-alanine + Undecaprenyl-diphospho-N-acetylmuramoyl--N-acetylglucosamine-L-ala-D-glu-meso-2-6-diaminopimeloyl-D-ala-D-ala + 4 ATP + H2O -> generic peptidoglycan (mass) + Bactoprenyl diphosphate + 0.5 D-Alanine + 4 ADP + 4 Phosphate in the cytosol. Peptidoglycan synthesis, no gene assigned.
- CTP + Mevalonic acid -> H+ + CDP + 5-phosphomevalonate in the cytosol. mevalonate kinase (ctp), no gene assigned.
- H+ + Glycerol-3-phosphate + Palmitoyl-CoA -> 1-hexadecanoyl-sn-glycerol 3-phosphate + CoA in the cytosol. Glycerol-3-Phosphate: Acyl-Coa Acyltransferase (16:0) (EC 2.3.1.15), no gene assigned.
- Palmitoyl-CoA + 1-hexadecanoyl-sn-glycerol 3-phosphate -> CoA + 1,2-dihexadecanoyl-sn-glycerol 3-phosphate in the cytosol. palmitoyl-1-acylglycerol-3-phosphate O-acyltransferase (EC 2.3.1.51), no gene assigned.
- 1,2-dihexadecanoyl-sn-glycerol 3-phosphate + CTP -> CDP-1,2-dihexadecanoylglycerol + PPi + H+ in the cytosol. CDP-diacylglycerol synthetase (n-C16:0) (EC 2.7.7.41), no gene assigned.
- Glycerol-3-phosphate + CDP-1,2-dihexadecanoylglycerol -> Phosphatidylglycerophosphate dihexadecanoyl + CMP in the cytosol. Phosphatidylglycerol synthase (n-C16:0) (EC 2.7.8.5), no gene assigned.
- H2O + 1,2-dihexadecanoyl-sn-glycerol 3-phosphate -> Phosphate + H+ + 1,2-Diacyl-sn-glycerol dihexadecanoyl in the cytosol. Phosphatidate phosphatase (n-C16:0) (EC 3.1.3.4), no gene assigned.
- 1,2-Diacyl-sn-glycerol dihexadecanoyl + UDP-glucose -> Monoglucosyl-1,2 dipalmitoylglycerol + UDP in the cytosol. palmitoyl-UDP-glucosyltransferase (monoglucosyl), no gene assigned.
- UDP-glucose + Monoglucosyl-1,2 dipalmitoylglycerol -> UDP + Diglucosyl-1,2 dipalmitoylglycerol in the cytosol. palmitoyl-UDP-glucosyltransferase (diglucosyl), no gene assigned.
- 3 H2O + 3 NADPH + Selenide -> 3 NADP + 10 H+ + Selenite in the cytosol. Hydrogen selenide:NADP+ oxidoreductase (EC 1.8.1.2), no gene assigned.
- Glycerol-3-phosphate + Myristoyl-ACP -> ACP + 1-tetradecanoyl-sn-glycerol 3-phosphate in the cytosol. glycerol-3-phosphate acyltransferase (C14:0) (EC 2.3.1.15), no gene assigned.
- 1-tetradecanoyl-sn-glycerol 3-phosphate + H+ + Myristoyl-ACP -> 1,2-ditetradecanoyl-sn-glycerol 3-phosphate + ACP in the cytosol. 1-tetradecanoyl-sn-glycerol 3-phosphate O-acyltransferase (n-C14:0) (EC 2.3.1.51), no gene assigned.
- 1,2-ditetradecanoyl-sn-glycerol 3-phosphate + H2O -> Phosphate + H+ + 1,2-Diacyl-sn-glycerol ditetradecanoyl in the cytosol. Phosphatidate phosphatase (n-C14:0) (EC 3.1.3.4), no gene assigned.
- 1,2-Diacyl-sn-glycerol ditetradecanoyl + UDP-glucose -> Monoglucosyl-1,2 dimyristoylglycerol + UDP in the cytosol. myristoyl-UDP-glucosyltransferase (monoglucosyl), no gene assigned.
- UDP-glucose + Monoglucosyl-1,2 dimyristoylglycerol -> UDP + Diglucosyl-1,2 dimyristoylglycerol in the cytosol. myristoyl-UDP-glucosyltransferase (diglucosyl), no gene assigned.
- CTP + 1,2-ditetradecanoyl-sn-glycerol 3-phosphate -> PPi + H+ + CDP-1,2-ditetradecanoylglycerol in the cytosol. CDP-diacylglycerol synthetase (n-C14:0) (EC 2.7.7.41), no gene assigned.
- CDP-1,2-ditetradecanoylglycerol + Glycerol-3-phosphate -> Phosphatidylglycerophosphate ditetradecanoyl + CMP in the cytosol. Phosphatidylglycerol synthase (n-C14:0) (EC 2.7.8.5), no gene assigned.
- GTP + Mevalonic acid -> GDP + H+ + 5-phosphomevalonate in the cytosol. mevalonate kinase (gtp), no gene assigned.
- 0.5 CTP + 0.5 UTP + 2 ATP + 0.5 GTP + H2O -> RNA transcription + 2 ADP + 2 Phosphate + PPi in the cytosol. RNA transcription, no gene assigned.
- H2O + AIR -> 2 Formate + 4 H+ + 4-Amino-5-phosphomethyl-2-methylpyrimidine in the cytosol. 4-amino-2-methyl-5-phosphomethylpyrimidine synthetase, no gene assigned.
- CoA + L-Threonine -> Acetyl-CoA + Glycine + H2 in the cytosol. Threonine dehydrogenase, no gene assigned.
- Carboxybiotin-carboxyl-carrier protein + Acetyl-CoA <-> Malonyl-CoA + Holo-[carboxylase] in the cytosol. Acetyl-Coa Carboxylase (Biotin-Dependent) (EC 6.4.1.2), encoded by lmf:LMOf2365_1594 or lmf:LMOf2365_1595.
- 14 NADPH + Acetyl-CoA + 20 H+ + 7 Malonyl-CoA -> 6 H2O + 14 NADP + 8 CoA + 7 CO2 + Palmitate in the cytosol. B-Ketoacyl Synthetase (Palmitate, N-C16:0), no gene assigned.
- ATP + H2CO3 + Holo-[carboxylase] <-> ADP + Phosphate + H+ + Carboxybiotin-carboxyl-carrier protein in the cytosol. biotin carboxylase (EC 6.3.4.14), encoded by lmf:LMOf2365_1374.
- L-2-Amino-4-(hydroxymethylphosphinyl)butanoate + Acetyl-CoA <-> N-Acetylphinothricin + CoA + H+ in the cytosol. acetyl-CoA:phosphinothricin N-acetyltransferase (EC 2.3.1.183), encoded by saly:E8E00_06170.
- 0.005 Mn2+ + 0.005 Na+ + 0.005 K+ + 0.005 BIOT + 0.005 PAN + 0.005 Pyridoxol + 0.005 Folate + 0.005 Nicotinamide + 0.005 ABEE + 0.005 Riboflavin + 0.005 Thiamin + 0.005 Co2+ + 0.005 Mg + 0.005 Ca2+ + 0.005 Fe2+ + 0.005 Cl- + 0.005 Acetyl-CoA + 0.0005 CoA + 0.0005 FAD + 0.005 NAD + 0.005 NADH + 0.005 NADP + 0.005 NADPH + 0.005 ATP + 0.005 ADP + 0.5 Phosphate + 0.005 PPi + 0.005 GTP + 0.005 GDP -> Cofactor Pool in the cytosol. Cofactor Pool, no gene assigned.
- Neurosporene + H2 -> zeta-Carotene in the cytosol. Zeta Carotene Hydrogen Donor Oxygen Oxidoreductase, encoded by lmp:MUO_05275.